Glycine, serine, alanine, and threonine metabolism in Leuconostoc mesenteroides ERR2221167
Subsystem of AGORA2 Leuconostoc mesenteroides ERR2221167, a genome-scale metabolic model of Leuconostoc mesenteroides ERR2221167, version 2.01. It holds 11 reactions and 12 genes.
Reactions are grouped by the subsystem they have in other AGORA2 strains.

1. aspartate kinase, irreversible (ASPKi)
   L-aspartate + ATP → 4-Phospho-L-aspartate + ADP  (cytoplasm)
   Genes: ERR2221167.contigs.RAST.CDS.1713

2. aspartate-semialdehyde dehydrogenase (ASAD), EC 1.2.1.11
   L-Aspartate 4-semialdehyde + Nicotinamide adenine dinucleotide phosphate + hydrogenphosphate ⇌ 4-Phospho-L-aspartate + proton + Nicotinamide adenine dinucleotide phosphate - reduced  (cytoplasm)
   Genes: ERR2221167.contigs.RAST.CDS.1357

3. homoserine dehydrogenase (NADH) (HSDx), EC 1.1.1.3
   L-homoserine + Nicotinamide adenine dinucleotide ⇌ L-Aspartate 4-semialdehyde + proton + Nicotinamide adenine dinucleotide - reduced  (cytoplasm)
   Genes: ERR2221167.contigs.RAST.CDS.1715

4. homoserine dehydrogenase (NADPH) (HSDy), EC 1.1.1.3
   L-homoserine + Nicotinamide adenine dinucleotide phosphate ⇌ L-Aspartate 4-semialdehyde + proton + Nicotinamide adenine dinucleotide phosphate - reduced  (cytoplasm)
   Genes: ERR2221167.contigs.RAST.CDS.1715

5. homoserine kinase (HSK), EC 2.7.1.39
   ATP + L-homoserine → ADP + proton + O-phosphonato-L-homoserine(2-)  (cytoplasm)
   Genes: ERR2221167.contigs.RAST.CDS.1714

6. Threonine Synthase (THRS), EC 4.2.3.1
   Water + O-phosphonato-L-homoserine(2-) → hydrogenphosphate + L-threonine  (cytoplasm)
   Genes: ERR2221167.contigs.RAST.CDS.1716

7. L-Threonine Deaminase (THRD_L), EC 4.3.1.19
   L-threonine → 2-Oxobutanoate + Ammonium  (cytoplasm)
   Genes: ERR2221167.contigs.RAST.CDS.1341

8. 3-Phospho-D-glycerateNAD+ 2-oxidoreductase (PGCDr), EC 1.1.1.95
   3-Phospho-D-glycerate + Nicotinamide adenine dinucleotide ⇌ 3-phosphonatooxypyruvate(3-) + proton + Nicotinamide adenine dinucleotide - reduced  (cytoplasm)
   Genes: ERR2221167.contigs.RAST.CDS.801 or ERR2221167.contigs.RAST.CDS.269 or ERR2221167.contigs.RAST.CDS.1377 or ERR2221167.contigs.RAST.CDS.1435

9. Phosphoserine Transaminase (PSERT), EC 2.6.1.52
   3-phosphonatooxypyruvate(3-) + L-glutamate → 2-Oxoglutarate + O-Phospho-L-serine  (cytoplasm)
   Genes: ERR2221167.contigs.RAST.CDS.800

10. Phosphoserine Phosphatase (L-Serine) (PSP_L), EC 3.1.3.3
   Water + O-Phospho-L-serine → hydrogenphosphate + L-serine  (cytoplasm)

11. Glycine Hydroxymethyltransferase, Reversible (GHMT2r), EC 2.1.2.1
   L-serine + 5,6,7,8-Tetrahydrofolate ⇌ Glycine + Water + 5,10-Methylenetetrahydrofolate  (cytoplasm)
   Genes: ERR2221167.contigs.RAST.CDS.1717

Genes: ERR2221167.contigs.RAST.CDS.1357, ERR2221167.contigs.RAST.CDS.1713, ERR2221167.contigs.RAST.CDS.1717, ERR2221167.contigs.RAST.CDS.1715, ERR2221167.contigs.RAST.CDS.1714, ERR2221167.contigs.RAST.CDS.801, ERR2221167.contigs.RAST.CDS.269, ERR2221167.contigs.RAST.CDS.1377, ERR2221167.contigs.RAST.CDS.1435, ERR2221167.contigs.RAST.CDS.800, ERR2221167.contigs.RAST.CDS.1341, ERR2221167.contigs.RAST.CDS.1716